Cardiolipin Biosynthesis CL(18:2(9Z,12Z)/14:0/18:2(9Z,12Z)/20:3(11Z,14Z,17Z)) (SMP0216704)

Organism: Homo sapiens
Category: Metabolic

Summary
Cardiolipin (CL) is an important component of the inner mitochondrial membrane where it constitutes about 20% of the total lipid composition. It is essential for the optimal function of numerous enzymes that are involved in mitochondrial energy metabolism (Wikipedia). Cardiolipin biosynthesis occurs mainly in the mitochondria, but there also exists an alternative synthesis route for CDP-diacylglycerol that takes place in the endoplasmic reticulum. This second route may supplement this pathway. All membrane-localized enzymes are coloured dark green in the image. First, dihydroxyacetone phosphate (or glycerone phosphate) from glycolysis is used by the cytosolic enzyme glycerol-3-phosphate dehydrogenase [NAD(+)] to synthesize sn-glycerol 3-phosphate. Second, the mitochondrial outer membrane enzyme glycerol-3-phosphate acyltransferase esterifies an acyl-group to the sn-1 position of sn-glycerol 3-phosphate to form 1-acyl-sn-glycerol 3-phosphate (lysophosphatidic acid or LPA). Third, the enzyme 1-acyl-sn-glycerol-3-phosphate acyltransferase converts LPA into phosphatidic acid (PA or 1,2-diacyl-sn-glycerol 3-phosphate) by esterifying an acyl-group to the sn-2 position of the glycerol backbone. PA is then transferred to the inner mitochondrial membrane to continue cardiolipin synthesis. Fourth, magnesium-dependent phosphatidate cytidylyltransferase catalyzes the conversion of PA into CDP-diacylglycerol. Fifth, CDP-diacylglycerol--glycerol-3-phosphate 3-phosphatidyltransferase synthesizes phosphatidylglycerophosphate (PGP). Sixth, phosphatidylglycerophosphatase and protein-tyrosine phosphatase dephosphorylates PGP to form phosphatidylglycerol (PG). Last, cardiolipin synthase catalyzes the synthesis of cardiolipin by transferring a phosphatidyl group from a second CDP-diacylglycerol to PG. It requires a divalent metal cation cofactor.

References
PMID 16678169, PMID 21173190, PMID 22409430, PMID 16460752, PMID 24549054, PMID 7772607, PMID 14702039, PMID 17974005